Protein modification in Homo sapiens
Subsystem of blankName (saracardoso/Metabolic_Models), a genome-scale metabolic model of Homo sapiens. It holds 8 reactions and 205 genes.

1. MAR07624, EC 3.2.2.19
   [protein]-omega-N-(ADP-D-ribosyl)-L-arginine + H2O => [protein]-L-arginine + ADP-ribose  (cytosol)
   Genes: ADPRH
   KEGG R07626; MetaNetX MNXR111228 Closed in the default model.

2. MAR07622, EC 3.5.3.15
   [protein]-L-arginine + H2O => [protein]-L-citrulline + NH4+  (cytosol)
   Genes: PADI2 or PADI3 or PADI1 or PADI4 or PADI6
   KEGG R02621; MetaNetX MNXR107622 Closed in the default model.

3. MAR09735
   [protein]-L-citrulline + H2O => [protein] + citrulline  (cytosol) Closed in the default model.

4. MAR07282
   [protein] + asparagine => [protein]-L-asparagine + H2O  (cytosol)

5. MAR07621
   [protein] + arginine => [protein]-L-arginine + H2O  (cytosol) Closed in the default model.

6. MAR07626, EC 3.2.2.19
   H2O + N(omega)-(ADP-D-ribosyl)-L-arginine => ADP-ribose + arginine  (cytosol)
   Genes: ADPRH
   KEGG R01886; MetaNetX MNXR107218 Closed in the default model.

7. MAR07617, EC 2.7.10.1, 2.7.10.2, 2.7.12.1, 2.7.12.2
   [protein]-L-tyrosine + ATP => [protein]-tyrosine-phosphate + ADP + H+  (cytosol)
   Genes: (ERBB2 and EGFR) or (MAP2K2 and MAP2K1) or (PTK2B and EPHA1 and LCK) or (FLT4 and KDR) or FGR or MATK or DYRK4 or BTK or FYN or CLK1 or INSRR or MUSK or MAP2K3 or EPHA3 or ROS1 or STYK1 or TNK2 or LTK or ERBB3 or MAP2K4 or TIE1 or FGFR2 or FGFR3 or TESK2 or EPHA8 or TXK or MAP2K7 or FGFR1 or EPHA6 or TYRO3 or JAK2 or ABL1 or PTK6 or HCK or BMX or FLT1 or CSK or DYRK1B or TYK2 or JAK3 or MET or EPHB6 or TESK1 or MAP2K6 or FRK or PTK7 or TTK or CLK4 or ITK or PDGFRB or ZAP70 or EPHA4 or TEK or FLT3 or SRMS or DYRK2 or EPHB2 or PDGFRA or EPHA7 or TEC or BLK or MAP2K5 or IGF1R or NTRK3 or LMTK3 or EPHA2 or ABL2 or DYRK3 or EPHA5 or NTRK2 or FER or MERTK or EPHB1 or KIT or DYRK1A or FGFR4 or JAK1 or DDR2 or RYK or MST1R or LMTK2 or SYK or RET or AXL or SPRYD3 or PBK or ROR2 or PTK2 or ALK or INSR or PEAK1 or TNK1 or YES1 or CLK2 or ERBB4 or CLK3 or FES or CSF1R or EPHB3 or EPHA10 or ROR1 or EPHB4 or SRC or NTRK1 or DDR1 or INSL3 or LYN or PRAG1
   KEGG R02584; MetaNetX MNXR107595 Closed in the default model.

8. MAR07618, EC 3.1.3.48
   [protein]-tyrosine-phosphate + H2O => [protein]-L-tyrosine + Pi  (cytosol)
   Genes: PTPRN or PTPRU or EYA2 or PTPN3 or PTPN21 or PTPN18 or PTPN23 or CDC14A or DUSP13B or PTPRH or PTPRC or CDC14B or DUSP12 or SSH1 or PTPN4 or MTMR3 or CDKN3 or CDC25B or EYA1 or PTPRS or PTPRZ1 or DUSP3 or PTPMT1 or PTPN5 or DUSP16 or PTPN6 or PTP4A1 or EYA4 or EPM2A or DUSP22 or DNAJC6 or DUSP1 or DUSP4 or PTPRB or PTPN12 or STYXL1 or DUSP9 or PTPRE or PTPRA or DUSP26 or PTPN22 or DUSP5 or DUSP6 or SSH2 or PTPRF or DUSP10 or ACP1 or PTPN7 or DUSP11 or PTPRG or PTPRJ or DUSP15 or PTPRO or PTPN14 or PTPRK or PTPRR or PTPRD or PTPRN2 or DUSP2 or PTPDC1 or EYA3 or CDC25C or DUSP23 or DUSP19 or PTPN13 or CDC25A or DUSP7 or DUSP18 or PTPN9 or FRMPD2 or SSH3 or PTPRM or PTPN2 or PTPN11 or PTP4A2 or PTP4A3 or DUSP8 or DUSP28 or DUSP29 or DUSP21 or PTPRT or PTPN1 or STYXL2 or CHMP4A or TPTE or DUSP14
   KEGG R02585; MetaNetX MNXR107596 Closed in the default model.

Genes: ERBB2, EGFR, MAP2K2, MAP2K1, PTK2B, EPHA1, LCK, FLT4, KDR, FGR, MATK, DYRK4, BTK, FYN, CLK1, INSRR, MUSK, MAP2K3, EPHA3, ROS1, STYK1, TNK2, LTK, ERBB3, MAP2K4, TIE1, FGFR2, FGFR3, TESK2, EPHA8, TXK, MAP2K7, FGFR1, EPHA6, TYRO3, JAK2, ABL1, PTK6, HCK, BMX, FLT1, CSK, DYRK1B, TYK2, JAK3, MET, EPHB6, TESK1, MAP2K6, FRK, PTK7, TTK, CLK4, ITK, PDGFRB, ZAP70, EPHA4, TEK, FLT3, SRMS, DYRK2, EPHB2, PDGFRA, EPHA7, TEC, BLK, MAP2K5, IGF1R, NTRK3, LMTK3, EPHA2, ABL2, DYRK3, EPHA5, NTRK2, FER, MERTK, EPHB1, KIT, DYRK1A, FGFR4, JAK1, DDR2, RYK, MST1R, LMTK2, SYK, RET, AXL, SPRYD3, PBK, ROR2, PTK2, ALK, INSR, PEAK1, TNK1, YES1, CLK2, ERBB4, CLK3, FES, CSF1R, EPHB3, EPHA10, ROR1, EPHB4, SRC, NTRK1, DDR1, INSL3, LYN, PRAG1, PTPRN, PTPRU, EYA2, PTPN3, PTPN21, PTPN18, PTPN23, CDC14A, DUSP13B, PTPRH, PTPRC, CDC14B, DUSP12, SSH1, PTPN4, MTMR3, CDKN3, CDC25B, EYA1, PTPRS, PTPRZ1, DUSP3, PTPMT1, PTPN5, DUSP16, PTPN6, PTP4A1, EYA4, EPM2A, DUSP22, DNAJC6, DUSP1, DUSP4, PTPRB, PTPN12, STYXL1, DUSP9, PTPRE, PTPRA, DUSP26, PTPN22, DUSP5, DUSP6, SSH2, PTPRF, DUSP10, ACP1, PTPN7, DUSP11, PTPRG, PTPRJ, DUSP15, PTPRO, PTPN14, PTPRK, PTPRR, PTPRD, PTPRN2, DUSP2, PTPDC1, EYA3, CDC25C, DUSP23, DUSP19, PTPN13, CDC25A, DUSP7, DUSP18, PTPN9, FRMPD2, SSH3, PTPRM, PTPN2, PTPN11, PTP4A2, PTP4A3, DUSP8, DUSP28, DUSP29, DUSP21, PTPRT, PTPN1, STYXL2, CHMP4A, TPTE, DUSP14, PADI2, PADI3, PADI1, PADI4, PADI6, ADPRH